One subsystem of SRR9206021.asm1 (Gibbons-Lab/2021_microbiome_course_data), a genome-scale metabolic model of an organism or community that the file does not name: 5 reactions and 10 genes.
The model file names no subsystems; reactions are grouped by the subsystem or pathway that their identifiers have in BiGG, VMH, KEGG or MetaCyc, so a group may be only a fragment of its pathway.

- Fumarate + Menaquinol 6 => Menaquinone 6 + Succinate in the cytosol. FRD5 (EC 1.3.99.1), no gene assigned.
- 2-Oxoglutarate + CoA + Oxidized ferredoxin => H+ + CO2 + Reduced ferredoxin + Succinyl-CoA in the cytosol. 2-oxoglutarate synthase (rev) (EC 1.2.7.3), encoded by k141_12_7 and k141_12_8.
- ATP + Bicarbonate + Pyruvate => ADP + H+ + Oxaloacetate + Phosphate in the cytosol. Pyruvate carboxylase (EC 6.4.1.1), encoded by k141_101_26 or k141_102_15 or k141_102_16 or k141_157_3 or k141_41_16 or (k141_102_15 and k141_157_3).
- Dihydrolipoamide + NAD+ => H+ + Lipoamide + NADH in the cytosol. Pyruvate dehydrogenase (dihydrolipoamide dehydrogenase) reversible (EC 1.8.1.4), encoded by k141_107_17 or k141_38_118 or k141_42_26.
- 2-Oxoglutarate + H+ + Lipoamide <=> CO2 + S Succinyldihydrolipoamide in the cytosol. Oxoglutarate dehydrogenase (lipoamide) (EC 1.2.4.2), no gene assigned.

Subsystem: TCA cycle